Cardiolipin Biosynthesis CL(22:6(4Z,7Z,10Z,13Z,16Z,19Z)/20:5(5Z,8Z,11Z,14Z,17Z)/20:2(11Z,14Z)/20:2(11Z,14Z)) (SMP0338652)

Organism: Mus musculus
Category: Metabolite Pathway / Metabolic

Description:
Cardiolipin (CL) is an important component of the inner mitochondrial membrane where it constitutes about 20% of the total lipid composition. It is essential for the optimal function of numerous enzymes that are involved in mitochondrial energy metabolism (Wikipedia). Cardiolipin biosynthesis occurs mainly in the mitochondria, but there also exists an alternative synthesis route for CDP-diacylglycerol that takes place in the endoplasmic reticulum. This second route may supplement this pathway. All membrane-localized enzymes are coloured dark green in the image. First, dihydroxyacetone phosphate (or glycerone phosphate) from glycolysis is used by the cytosolic enzyme glycerol-3-phosphate dehydrogenase [NAD(+)] to synthesize sn-glycerol 3-phosphate. Second, the mitochondrial outer membrane enzyme glycerol-3-phosphate acyltransferase esterifies an acyl-group to the sn-1 position of sn-glycerol 3-phosphate to form 1-acyl-sn-glycerol 3-phosphate (lysophosphatidic acid or LPA). Third, the enzyme 1-acyl-sn-glycerol-3-phosphate acyltransferase converts LPA into phosphatidic acid (PA or 1,2-diacyl-sn-glycerol 3-phosphate) by esterifying an acyl-group to the sn-2 position of the glycerol backbone. PA is then transferred to the inner mitochondrial membrane to continue cardiolipin synthesis. Fourth, magnesium-dependent phosphatidate cytidylyltransferase catalyzes the conversion of PA into CDP-diacylglycerol. Fifth, CDP-diacylglycerol--glycerol-3-phosphate 3-phosphatidyltransferase synthesizes phosphatidylglycerophosphate (PGP). Sixth, phosphatidylglycerophosphatase and protein-tyrosine phosphatase dephosphorylates PGP to form phosphatidylglycerol (PG). Last, cardiolipin synthase catalyzes the synthesis of cardiolipin by transferring a phosphatidyl group from a second CDP-diacylglycerol to PG. It requires a divalent metal cation cofactor.

Reactions among these elements:
1. Dihydroxyacetone phosphate + NADH => Glycerol 3-phosphate + NAD; enzyme: Glycerol-3-phosphate dehydrogenase [NAD(+)], cytoplasmic (Gpd1)
2. Docosahexaenoyl-CoA + Glycerol 3-phosphate => Coenzyme A + LysoPA(22:6(4Z,7Z,10Z,13Z,16Z,19Z)/0:0); enzyme: Glycerol-3-phosphate acyltransferase (Gpam)

Proteins:
Glycerol-3-phosphate dehydrogenase [NAD(+)], cytoplasmic (Gpd1, P13707); Glycerol-3-phosphate dehydrogenase [NAD(+)], cytoplasmic (Gpd1, Q5DTS5); 1-Acyl-sn-glycerol-3-phosphate acyltransferase epsilon (Agpat5, Q9D1E8); 1-acyl-sn-glycerol-3-phosphate acyltransferase epsilon (Agpat5, Q8CGN6); Phosphatidate cytidylyltransferase 2 (Cds2, Q99L43); Phosphatidate cytidylyltransferase 2 (Cds2, Q6NSU1); CDP-diacylglycerol--glycerol-3-phosphate 3-phosphatidyltransferase, mitochondrial (Pgs1, Q8BHF7); CDP-diacylglycerol--glycerol-3-phosphate 3-phosphatidyltransferase, mitochondrial (Pgs1, Q8R4R7); Phosphatidylglycerophosphatase and protein-tyrosine phosphatase 1 (Ptpmt1, Q66GT5); Phosphatidylglycerophosphatase and protein-tyrosine phosphatase 1 (Ptpmt1, Q9D622); Glycerol-3-phosphate acyltransferase; Cardiolipin synthase

Genes in the diagram:
Gpam, Crls1

Metabolites:
Coenzyme A; Cytidine monophosphate; Cytidine triphosphate; Dihydroxyacetone phosphate; Docosahexaenoyl-CoA; Eicosapentaenoyl-CoA; Glycerol 3-phosphate; Hydrogen Ion; LysoPA(22:6(4Z,7Z,10Z,13Z,16Z,19Z)/0:0); NAD; NADH; PA(22:6(4Z,7Z,10Z,13Z,16Z,19Z)/20:5(5Z,8Z,11Z,14Z,17Z)); PG(16:0/16:0); Phosphate; Pyrophosphate; Water

References:
PMID 3027100, PMID 3755721, PMID 3015943, PMID 1721057, PMID 16682971, PMID 16141072